Cardiolipin Biosynthesis CL(22:6(4Z,7Z,10Z,13Z,16Z,19Z)/22:5(4Z,7Z,10Z,13Z,16Z)/18:2(9Z,12Z)/22:5(4Z,7Z,10Z,13Z,16Z)) (SMP0341259)

Organism: Mus musculus
Category: Metabolite Pathway / Metabolic

Summary
Cardiolipin (CL) is an important component of the inner mitochondrial membrane where it constitutes about 20% of the total lipid composition. It is essential for the optimal function of numerous enzymes that are involved in mitochondrial energy metabolism (Wikipedia). Cardiolipin biosynthesis occurs mainly in the mitochondria, but there also exists an alternative synthesis route for CDP-diacylglycerol that takes place in the endoplasmic reticulum. This second route may supplement this pathway. All membrane-localized enzymes are coloured dark green in the image. First, dihydroxyacetone phosphate (or glycerone phosphate) from glycolysis is used by the cytosolic enzyme glycerol-3-phosphate dehydrogenase [NAD(+)] to synthesize sn-glycerol 3-phosphate. Second, the mitochondrial outer membrane enzyme glycerol-3-phosphate acyltransferase esterifies an acyl-group to the sn-1 position of sn-glycerol 3-phosphate to form 1-acyl-sn-glycerol 3-phosphate (lysophosphatidic acid or LPA). Third, the enzyme 1-acyl-sn-glycerol-3-phosphate acyltransferase converts LPA into phosphatidic acid (PA or 1,2-diacyl-sn-glycerol 3-phosphate) by esterifying an acyl-group to the sn-2 position of the glycerol backbone. PA is then transferred to the inner mitochondrial membrane to continue cardiolipin synthesis. Fourth, magnesium-dependent phosphatidate cytidylyltransferase catalyzes the conversion of PA into CDP-diacylglycerol. Fifth, CDP-diacylglycerol--glycerol-3-phosphate 3-phosphatidyltransferase synthesizes phosphatidylglycerophosphate (PGP). Sixth, phosphatidylglycerophosphatase and protein-tyrosine phosphatase dephosphorylates PGP to form phosphatidylglycerol (PG). Last, cardiolipin synthase catalyzes the synthesis of cardiolipin by transferring a phosphatidyl group from a second CDP-diacylglycerol to PG. It requires a divalent metal cation cofactor.

References
PMID 3027100, PMID 3755721, PMID 3015943, PMID 1721057, PMID 16682971, PMID 16141072